NT5038 (franciscozorrilla/melanie_screen_GEMs): Alanine and Aspartate Metabolism
Organism: an organism or community that the file does not name
6 reactions and 7 genes.
The model file names no subsystems; reactions are grouped by the subsystem or pathway that their identifiers have in BiGG, VMH, KEGG or MetaCyc, so a group may be only a fragment of its pathway.

1. Alanine racemase, EC 5.1.1.1
   L-Alanine ⇌ D-Alanine  (cytosol)
   Genes: NZ_LR793266_1_1627

2. L-alanine transaminase, EC 2.6.1.2
   2-Oxoglutarate + L-Alanine ⇌ L-Glutamate + Pyruvate  (cytosol)
   Genes: NZ_LR793266_1_1535

3. Aspartate transaminase, EC 2.6.1.1
   2-Oxoglutarate + L-Aspartate ⇌ L-Glutamate + Oxaloacetate  (cytosol)
   Genes: NZ_LR793266_1_1050 or NZ_LR793266_1_1367 or NZ_LR793266_1_1535

4. L-asparaginase, EC 3.5.1.38
   L-Asparagine + H2O → L-Aspartate + Ammonium  (cytosol)
   Genes: NZ_LR793266_1_1620

5. Asparagine synthase (glutamine-hydrolysing), EC 6.3.5.4
   L-Aspartate + ATP + L-Glutamine + H2O → AMP + L-Asparagine + L-Glutamate + H+ + Diphosphate  (cytosol)
   Genes: NZ_LR793266_1_24

6. Asparagine synthetase, EC 6.3.1.1
   L-Aspartate + ATP + Ammonium → AMP + L-Asparagine + H+ + Diphosphate  (cytosol)
   Genes: NZ_LR793266_1_298